Tyrosine, Tryptophan, and Phenylalanine Metabolism in an organism or community that the file does not name
Subsystem of GCF_022693435.1 (pascalaldo/bigg_models_data), a genome-scale metabolic model of an organism or community that the file does not name. It holds 19 reactions and 25 genes.
The model file names no subsystems; reactions are grouped by the subsystem or pathway that their identifiers have in BiGG, VMH, KEGG or MetaCyc, so a group may be only a fragment of its pathway.

1. 3-deoxy-D-arabino-heptulosonate 7-phosphate synthetase (DDPA), EC 2.5.1.54
   D-Erythrose 4-phosphate + H2O + Phosphoenolpyruvate → 2-Dehydro-3-deoxy-D-arabino-heptonate 7-phosphate + Phosphate  (cytosol)
   Genes: CLOINNGCF_022693435_01145 or CLOINNGCF_022693435_12055
   Rhea 14717, 14718; KEGG R01826; MetaNetX MNXR97218

2. 3-dehydroquinate synthase (DHQS), EC 4.2.3.4
   2-Dehydro-3-deoxy-D-arabino-heptonate 7-phosphate → 3-Dehydroquinate + Phosphate  (cytosol)
   Genes: CLOINNGCF_022693435_01135 or CLOINNGCF_022693435_14930
   Rhea 21968, 21969; KEGG R03083; MetaNetX MNXR97447

3. 3-dehydroquinate dehydratase, irreversible (DHQTi), EC 4.2.1.10
   3-Dehydroquinate → 3-Dehydroshikimate + H2O  (cytosol)
   Genes: CLOINNGCF_022693435_12010 or CLOINNGCF_022693435_18065 or CLOINNGCF_022693435_20640
   Rhea 21096, 21097; KEGG R03084; MetaNetX MNXR97449

4. Shikimate dehydrogenase (SHK3Dr), EC 1.1.1.25, 1.1.1.282
   3-Dehydroshikimate + H+ + NADPH ⇌ NADP+ + Shikimate  (cytosol)
   Genes: CLOINNGCF_022693435_12035 or CLOINNGCF_022693435_12050
   Rhea 17737, 17738; KEGG R02413; MetaNetX MNXR104378

5. Shikimate kinase (SHKK), EC 2.7.1.71
   ATP + Shikimate → ADP + H+ + Shikimate 5-phosphate  (cytosol)
   Genes: CLOINNGCF_022693435_14930
   Rhea 13121, 13122; KEGG R02412; MetaNetX MNXR104379

6. 3-phosphoshikimate 1-carboxyvinyltransferase (PSCVT), EC 2.5.1.19
   Phosphoenolpyruvate + Shikimate 5-phosphate ⇌ 5-O-(1-Carboxyvinyl)-3-phosphoshikimate + Phosphate  (cytosol)
   Genes: CLOINNGCF_022693435_01150
   Rhea 21256, 21257; KEGG R03460; MetaNetX MNXR103226

7. Chorismate synthase (CHORS), EC 4.2.3.5
   5-O-(1-Carboxyvinyl)-3-phosphoshikimate → Chorismate + Phosphate  (cytosol)
   Genes: CLOINNGCF_022693435_01140
   Rhea 21020, 21021; KEGG R01714; MetaNetX MNXR96709

8. Anthranilate synthase (ANS), EC 4.1.3.27
   Chorismate + L-Glutamine → Anthranilate + L-Glutamate + H+ + Pyruvate  (cytosol)
   Genes: CLOINNGCF_022693435_08275 or (CLOINNGCF_022693435_08275 and CLOINNGCF_022693435_08280)
   Rhea 21732, 21733; KEGG R00986; MetaNetX MNXR95843

9. Anthranilate phosphoribosyltransferase (ANPRT), EC 2.4.2.18
   Anthranilate + 5-Phospho-alpha-D-ribose 1-diphosphate → Diphosphate + N-(5-Phospho-D-ribosyl)anthranilate  (cytosol)
   Genes: CLOINNGCF_022693435_08270 or CLOINNGCF_022693435_08275
   Rhea 11768, 11769; KEGG R01073; MetaNetX MNXR95842

10. Phosphoribosylanthranilate isomerase (irreversible) (PRAIi), EC 5.3.1.24
   N-(5-Phospho-D-ribosyl)anthranilate → 1-(2-Carboxyphenylamino)-1-deoxy-D-ribulose 5-phosphate  (cytosol)
   Genes: CLOINNGCF_022693435_08260
   Rhea 21540, 21541; KEGG R03509; MetaNetX MNXR103156

11. Indole-3-glycerol-phosphate synthase (IGPS), EC 4.1.1.48
   1-(2-Carboxyphenylamino)-1-deoxy-D-ribulose 5-phosphate + H+ → C'-(3-Indolyl)-glycerol 3-phosphate + CO2 + H2O  (cytosol)
   Genes: CLOINNGCF_022693435_08265
   Rhea 23476, 23477; KEGG R03508; MetaNetX MNXR100814

12. Tryptophan synthase (indoleglycerol phosphate) (TRPS1), EC 4.2.1.20
   C'-(3-Indolyl)-glycerol 3-phosphate + L-Serine → Glyceraldehyde 3-phosphate + H2O + L-Tryptophan  (cytosol)
   Genes: CLOINNGCF_022693435_08255 or (CLOINNGCF_022693435_08250 and CLOINNGCF_022693435_08255)
   Rhea 10532, 10533; KEGG R02722; MetaNetX MNXR104343

13. Tryptophan synthase (indoleglycerol phosphate) (TRPS3), EC 4.1.2.8, 4.2.1.20
   C'-(3-Indolyl)-glycerol 3-phosphate → Glyceraldehyde 3-phosphate + Indole  (cytosol)
   Genes: CLOINNGCF_022693435_08250 or CLOINNGCF_022693435_08255
   Rhea 14081, 14082; KEGG R02340; MetaNetX MNXR99889

14. Tryptophan synthase (indole) (TRPS2), EC 4.2.1.122, 4.2.1.20
   Indole + L-Serine → H2O + L-Tryptophan  (cytosol)
   Genes: CLOINNGCF_022693435_08255
   Rhea 26434, 26435; KEGG R00674; MetaNetX MNXR104946

15. Phenylalanine transaminase (PHETA1), EC 2.6.1.1, 2.6.1.5, 2.6.1.57, 2.6.1.9
   2-Oxoglutarate + L-Phenylalanine ⇌ L-Glutamate + Phenylpyruvate  (cytosol)
   Genes: CLOINNGCF_022693435_05315 or CLOINNGCF_022693435_16805 or CLOINNGCF_022693435_21345 or CLOINNGCF_022693435_21355
   Rhea 25152, 25153; KEGG R00694; MetaNetX MNXR126234

16. Tyrosine transaminase (TYRTA), EC 2.6.1.1, 2.6.1.5, 2.6.1.57, 2.6.1.9
   2-Oxoglutarate + L-Tyrosine ⇌ 3-(4-Hydroxyphenyl)pyruvate + L-Glutamate  (cytosol)
   Genes: CLOINNGCF_022693435_05315 or CLOINNGCF_022693435_16805 or CLOINNGCF_022693435_21345 or CLOINNGCF_022693435_21355
   Rhea 15093, 15094; KEGG R00734; MetaNetX MNXR105000

17. Chorismate mutase (CHORM), EC 5.4.99.5
   Chorismate → Prephenate  (cytosol)
   Genes: CLOINNGCF_022693435_01130 or CLOINNGCF_022693435_12055 or CLOINNGCF_022693435_14250
   Rhea 13897, 13898; KEGG R01715; MetaNetX MNXR96708

18. Prephenate dehydrogenase (PPND), EC 1.3.1.12
   NAD+ + Prephenate → 3-(4-Hydroxyphenyl)pyruvate + CO2 + NADH  (cytosol)
   Genes: CLOINNGCF_022693435_01155
   Rhea 13869, 13870; KEGG R01728; MetaNetX MNXR103121

19. Prephenate dehydratase (PPNDH), EC 4.2.1.51, 4.2.1.91
   H+ + Prephenate → CO2 + H2O + Phenylpyruvate  (cytosol)
   Genes: CLOINNGCF_022693435_01130
   Rhea 21648, 21649; KEGG R01373; MetaNetX MNXR126086

Genes: CLOINNGCF_022693435_08270, CLOINNGCF_022693435_08275, CLOINNGCF_022693435_08280, CLOINNGCF_022693435_01130, CLOINNGCF_022693435_12055, CLOINNGCF_022693435_14250, CLOINNGCF_022693435_01140, CLOINNGCF_022693435_01145, CLOINNGCF_022693435_01135, CLOINNGCF_022693435_14930, CLOINNGCF_022693435_12010, CLOINNGCF_022693435_18065, CLOINNGCF_022693435_20640, CLOINNGCF_022693435_08265, CLOINNGCF_022693435_05315, CLOINNGCF_022693435_16805, CLOINNGCF_022693435_21345, CLOINNGCF_022693435_21355, CLOINNGCF_022693435_01155, CLOINNGCF_022693435_08260, CLOINNGCF_022693435_01150, CLOINNGCF_022693435_12035, CLOINNGCF_022693435_12050, CLOINNGCF_022693435_08255, CLOINNGCF_022693435_08250